Exchange and demand reactions in Latilactobacillus sakei
Subsystem of Lactobacillus sakei strain Probio65 (Tjmoutinho/Lactobacillus), a genome-scale metabolic model of Latilactobacillus sakei. It holds 94 reactions.

Boundary reactions, extracellular, both ways: L-methionine R-oxide; Pb; L-alanylglycine; ala-L-Thr-L; ala-L-glu-L; Salicin; Cd2+; GLUM; D-Fructose; H2O; L-Glutamate; Na+; Cu2+; H+; L-Arabinose; D-Mannitol; Cys-Gly; GLCN; L-Arginine; Ornithine; Maltose; Glycerol; Gly-Met; Phosphate; L-Methionine; Choline sulfate; Zn2+; Choline; ala-L-asp-L; Sucrose; Dulcose; Gly-Phe; L-Serine; Xylose; D-Methionine; N-Acetyl-D-glucosamine; Butyro-betaine; Gly-Cys; Ursin; XAN; Gly-Gln; Allantoin; Sorbitol; Galactose; Cytosine; Mg; D-Mannose; Thiamin; L-Lysine; BET; Gly-Tyr; fe3; Mn2+; Co2+; ARSENOBETAINE; L-Methionine S-oxide; Hg2+; Ala-Leu; gly-asp-L; D-Glucose; TRHL; D-Ribose; HYXN; crotonobetaine; gly-pro-L; Gly-Leu; BIOT; O2; gly-glu-L; Ala-Gln; Uracil; met-L-ala-L; gly-asn-L; K+; Ala-His; CELB; CO2; Riboflavin; Cl-; Heme; L-Tryptophan; Sulfate; Menaquinone 7; Putrescine; Ca2+; ocdca; Folate; CoA; meso-2,6-Diaminopimelate; Spermidine; L-Isoleucine; NADP; L-Valine.

Boundary reactions, cytosol, both ways: Biomass.